Pentose and glucuronate interconversions in an organism or community that the file does not name
Subsystem of SRR9205781.asm1 (Gibbons-Lab/2021_microbiome_course_data), a genome-scale metabolic model of an organism or community that the file does not name. It holds 3 reactions and 3 genes.
The model file names no subsystems; reactions are grouped by the subsystem or pathway that their identifiers have in BiGG, VMH, KEGG or MetaCyc, so a group may be only a fragment of its pathway.

- Alpha-L-Arabinan (3 subunits) + 2 H2O => 3 L-Arabinose in the extracellular space. Alpha-N-arabinofuranosidase, encoded by k141_23_65.
- L-Arabinose + H+ + NADPH => L Arabinitol + NADP+ in the cytosol. Arabinose reductase (EC 1.1.1.2, 1.1.1.21), encoded by k141_59_128.
- ATP + D-Ribulose => ADP + H+ + D-Ribulose 5-phosphate in the cytosol. D-ribulokinase (D-ribulose) (EC 2.7.1.16, 2.7.1.47), encoded by k141_74_64.

Genes: k141_23_65, k141_59_128, k141_74_64